Protein export - Shewanella baltica OS223
KEGG pathway sbp03060
Organism: Shewanella baltica OS223 (Prokaryotes > Bacteria > other Gammaproteobacteria > Shewanella)
Projected from a reference pathway through KEGG orthologs, so not all of it need apply to this organism.
Class: Genetic Information Processing > Folding, sorting and degradation

The protein export is the active transport of proteins from the cytoplasm to the exterior of the cell, or to the periplasmic compartment in Gram-negative bacteria. The sec dependent pathway is the general protein export system that transports newly synthesized proteins into or across the cell membrane. The translocation channel is formed from a conserved trimeric membrane protein complex, called the Sec61/SecY complex. The twin-arginine translocation (Tat) pathway is another protein transport system that transports folded proteins in bacteria, archaea, and chloroplasts. Many Tat systems comprise three functionally different membrane proteins, TatA, TatB, and TatC, but TatA and TatE seem to have overlapping functions, with TatA having by far the more important role.

[Genes]
* Sbal223_4036: preprotein translocase, SecY subunit [K03076]
* Sbal223_4069: preprotein translocase, SecE subunit [K03073]
* Sbal223_1125: preprotein translocase, SecG subunit [K03075]
* Sbal223_1117: protein-export membrane protein SecD [K03072]
* Sbal223_1572: protein-export membrane protein SecD [K03072]
* Sbal223_1573: protein-export membrane protein SecF [K03074]
* Sbal223_1118: protein-export membrane protein SecF [K03074]
* Sbal223_1571: preprotein translocase, YajC subunit [K03210]
* Sbal223_4325: YidC translocase/secretase [K03217]
* Sbal223_0435: preprotein translocase, SecA subunit [K03070; EC 7.4.2.8]
* Sbal223_0049: protein-export protein SecB [K03071]
* Sbal223_3104: signal recognition particle protein [K03106; EC 3.6.5.4]
* Sbal223_4094: signal recognition particle-docking protein FtsY [K03110]
* Sbal223_0442: twin-arginine translocation protein, TatA/E family subunit [K03116]
* Sbal223_0441: twin-arginine translocation protein, TatB subunit [K03117]
* Sbal223_0440: Sec-independent protein translocase, TatC subunit [K03118]
* Sbal223_1681: signal peptidase I [K03100; EC 3.4.21.89]
* Sbal223_3113: signal peptidase I [K03100; EC 3.4.21.89]
* Sbal223_3234: lipoprotein signal peptidase [K03101; EC 3.4.23.36]
